Chlorocyclohexane and chlorobenzene degradation in Cylindrospermum stagnale PCC 7417
Subsystem of Path2Models BMID000000142718, a genome-scale metabolic model of Cylindrospermum stagnale PCC 7417. It holds 6 reactions and 3 genes.
The model assigns no subsystems; reactions are grouped by the KEGG pathway of their KEGG reaction, so a group may be only a fragment of its pathway. Arrows are two-way because the pipeline did not curate directions.

1. 4-carboxymethylenebut-2-en-4-olide lactonohydrolase, EC 3.1.1.45
   H2O + trans-dienelactone <=> H(+) + maleylacetate  (intracellular)
   Genes: Cylst_0261 or Cylst_0307 or Cylst_3371

2. 4-Carboxymethylenebut-2-en-4-olide lactonohydrolase, EC 3.1.1.45
   H2O + 4-carboxylatomethylenebut-2-en-4-olide <=> H(+) + maleylacetate  (intracellular)
   Genes: Cylst_0261 or Cylst_0307 or Cylst_3371

3. 4-carboxymethylenebut-2-en-4-olide lactonohydrolase, EC 3.1.1.45
   H2O + 2,5-dichloro-trans-dienelactone <=> H(+) + 2,5-dichloro-4-oxohex-2-enedioate(2-)  (intracellular)
   Genes: Cylst_0261 or Cylst_0307 or Cylst_3371

4. R05511, EC 3.1.1.45
   H2O + cis-2-chloro-4-carboxylatomethylenebut-2-en-1,4-olide <=> H(+) + 2-chloromaleylacetate  (intracellular)
   Genes: Cylst_0261 or Cylst_0307 or Cylst_3371

5. Protoanemonin lactonohydrolase, EC 3.1.1.45
   H2O + protoanemonin <=> H(+) + cis-Acetylacrylate  (intracellular)
   Genes: Cylst_0261 or Cylst_0307 or Cylst_3371

6. 2,3,5-trichlorodienelactone lactonohydrolase, EC 3.1.1.45
   H2O + 2,3,5-Trichlorodienelactone <=> H(+) + 2,3,5-trichloromaleylacetic acid  (intracellular)
   Genes: Cylst_0261 or Cylst_0307 or Cylst_3371